Path2Models BMID000000140968: Phenylpropanoid biosynthesis
Organism: Escherichia coli (strain 55989 / EAEC)
5 reactions and 2 genes.
The model assigns no subsystems; reactions are grouped by the KEGG pathway of their KEGG reaction, so a group may be only a fragment of its pathway. Arrows are two-way because the pipeline did not curate directions.

- 4-hydroxycinnamyl alcohol <-> p-hydroxyphenyl lignin in the intracellular. Donor:hydrogen-peroxide oxidoreductase (EC 1.11.1.21, 1.11.1.7), encoded by EC55989_4425. KEGG R04007.
- coniferol <-> guaiacyl lignin in the intracellular. Donor:hydrogen-peroxide oxidoreductase (EC 1.11.1.21, 1.11.1.7), encoded by EC55989_4425. KEGG R02596.
- sinapyl alcohol <-> syringal lignin in the intracellular. Donor:hydrogen-peroxide oxidoreductase (EC 1.11.1.21, 1.11.1.7), encoded by EC55989_4425. KEGG R03919.
- H2O + cis-beta-D-glucosyl-2-hydroxycinnamate <-> cis-2-coumarate + D-glucopyranose in the intracellular. beta-D-Glucosyl-2-coumarinate glucohydrolase (EC 3.2.1.21), encoded by EC55989_2382. KEGG R04998.
- H2O + coumarin <-> H(+) + cis-2-coumarate in the intracellular. R04999, no gene assigned. KEGG R04999.